Folate biosynthesis in Methanobrevibacter ruminantium (strain ATCC 35063 / DSM 1093 / JCM 13430 / M1)
Subsystem of Path2Models BMID000000141367, a genome-scale metabolic model of Methanobrevibacter ruminantium (strain ATCC 35063 / DSM 1093 / JCM 13430 / M1). It holds 11 reactions and 8 genes.
The model assigns no subsystems; reactions are grouped by the KEGG pathway of their KEGG reaction, so a group may be only a fragment of its pathway. Arrows are two-way because the pipeline did not curate directions.

1. GTP 8,9-lyase (cyclic pyranopterin monophosphate-forming), EC 4.1.99.18
   H2O + GTP <-> diphosphate(3-) + cyclic pyranopterin monophosphate hydrate  (intracellular)
   Genes: moaA [mru_0337] or moaC [mru_1680]

2. R09395
   cyclic pyranopterin monophosphate hydrate + 2 a sulfur acceptor <-> Molybdopterin  (intracellular)
   Genes: MRU_RS06345 [mru_1268]

3. 2-amino-4-hydroxy-6-hydroxymethyl-7,8-dihydropteridine-diphosphate:4-aminobenzoate 2-amino-4-hydroxydihydropteridine-6-methenyltransferase, EC 2.5.1.15
   2-Amino-4-hydroxy-6-hydroxymethyl-7,8-dihydropteridine diphosphate + 4-aminobenzoate <-> diphosphate(3-) + 7,8-dihydropteroate  (intracellular)
   Genes: MetaCyc_GHDG_583_MONOMER

4. 7-carboxy-7-carbaguanine:ammonia ligase (ADP-forming), EC 6.3.4.20
   H(+) + H2O + 7-cyano-7-deazaguanine + ADP + phosphate <-> NH4(+) + ATP + 7-carboxy-7-deazaguanine  (intracellular)
   Genes: queC [mru_0437]

5. 4-amino-4-deoxychorismate pyruvate-lyase, EC 4.1.3.38
   H(+) + pyruvate + 4-aminobenzoate <-> 4-amino-4-deoxychorismate(1-)  (intracellular)
   Genes: MetaCyc_GHDG_2171_MONOMER

6. chorismate:L-glutamine aminotransferase, EC 2.6.1.85
   chorismate(2-) + L-glutamine zwitterion <-> 4-amino-4-deoxychorismate(1-) + L-glutamate  (intracellular)
   Genes: MetaCyc_GHDG_485_MONOMER

7. R04621, EC 3.6.1.-
   phosphate + 7,8-dihydroneopterin <-> 7,8-dihydroneopterin 3'-phosphate(2-) + H2O  (intracellular)

8. 2-amino-4-hydroxy-6-(D-erythro-1,2,3-trihydroxypropyl)-7,8-dihydropteridine glycolaldehyde-lyase, EC 4.1.2.25
   7,8-dihydroneopterin <-> glycolaldehyde + 2-amino-6-(hydroxymethyl)-7,8-dihydropteridin-4-ol  (intracellular)

9. ATP:2-amino-4-hydroxy-6-hydroxymethyl-7,8-dihydropteridine 6'-pyrophosphotransferase, EC 2.7.6.3
   H(+) + 2-Amino-4-hydroxy-6-hydroxymethyl-7,8-dihydropteridine diphosphate + AMP <-> ATP + 2-amino-6-(hydroxymethyl)-7,8-dihydropteridin-4-ol  (intracellular)

10. 2-amino-4-hydroxy-6-(erythro-1,2,3-trihydroxypropyl) dihydropteridine triphosphate lyase, EC 4.2.3.12
   H(+) + triphosphate(4-) + 6-pyruvoyl-5,6,7,8-tetrahydropterin <-> H(+) + 7,8-dihydroneopterin 3'-triphosphate(4-)  (intracellular)
   Genes: MRU_RS02225 [mru_0438]

11. 7,8-dihydroneopterin 3'-triphosphate acetaldehyde-lyase (6-carboxy-5,6,7,8-tetrahydropterin and triphosphate-forming), EC 4.1.2.50
   H(+) + H2O + 7,8-dihydroneopterin 3'-triphosphate(4-) <-> 2 H(+) + 6-carboxy-5,6,7,8-tetrahydropterin + triphosphate(4-) + acetaldehyde  (intracellular)
   Genes: MRU_RS02225 [mru_0438]